907.0 (lanl/friendlyNets): Purine metabolism
Organism: Megasphaera elsdenii
58 reactions and 42 genes.
The model file names no subsystems; reactions are grouped by the subsystem or pathway that their identifiers have in BiGG, VMH, KEGG or MetaCyc, so a group may be only a fragment of its pathway.

1. XTP pyrophosphohydrolase, EC 3.6.1.-, 3.6.1.19, 3.6.1.66
   XTP + H2O → XMP + PPi + 2 H+  (cytosol)
   Genes: WP_014016728.1

2. Xanthosine-5'-phosphate:L-glutamine amido-ligase (AMP-forming), EC 6.3.5.2
   H2O + ATP + L-Glutamine + XMP → PPi + AMP + L-Glutamate + 3 H+ + GMP  (cytosol)
   Genes: WP_027895341.1 or WP_027895341.1

3. Guanosine 5'-monophosphate phosphohydrolase, EC 3.1.3.5
   GMP + H2O → Guanosine + Phosphate  (cytosol)
   Genes: WP_027894546.1 or WP_014016268.1 or WP_027894681.1 or WP_014015110.1 or WP_022496876.1 or WP_027894655.1

4. guanosine:phosphate alpha-D-ribosyltransferase, EC 2.4.2.1, 2.4.2.15
   Phosphate + Guanosine ⇌ Guanine + Ribose 1-phosphate  (cytosol)
   Genes: WP_036220501.1

5. GMP:diphosphate 5-phospho-alpha-D-ribosyltransferase, EC 2.4.2.22, 2.4.2.7, 2.4.2.8
   PRPP + Guanine → PPi + H+ + GMP  (cytosol)
   Genes: WP_014015108.1

6. ATP:GMP phosphotransferase, EC 2.7.4.8
   ATP + H+ + GMP ⇌ ADP + GDP  (cytosol)
   Genes: WP_014016713.1

7. Deoxyguanosine:orthophosphate ribosyltransferase, EC 2.4.2.1, 2.4.2.4
   Phosphate + Deoxyguanosine ⇌ Guanine + deoxyribose-1-phosphate  (cytosol)
   Genes: WP_036220501.1

8. Guanine aminohydrolase, EC 3.5.4.3
   H2O + H+ + Guanine → NH3 + XAN  (cytosol)
   Genes: WP_027895774.1

9. hypoxanthine:NAD+ oxidoreductase, EC 1.17.1.4
   H2O + NAD + HYXN ⇌ XAN + NADH + H+  (cytosol)
   Genes: WP_027895529.1

10. xanthine:NAD+ oxidoreductase, EC 1.1.1.204, 1.17.1.4
   H2O + NAD + XAN → Urate + NADH + H+  (cytosol)
   Genes: WP_027895529.1

11. XMP:pyrophosphate phosphoribosyltransferase, EC 2.4.2.22, 2.4.2.8
   PRPP + XAN → PPi + H+ + XMP  (cytosol)
   Genes: WP_014015534.1

12. Xanthosine 5'-phosphate phosphohydrolase, EC 3.1.3.5
   H2O + XMP → Xanthosine + Phosphate  (cytosol)
   Genes: WP_027894546.1 or WP_014016268.1 or WP_014015110.1 or WP_022496876.1 or WP_027894655.1 or WP_027894681.1

13. Xanthosine:orthophosphate ribosyltransferase, EC 2.4.2.-, 2.4.2.1
   Phosphate + Xanthosine ⇌ XAN + Ribose 1-phosphate  (cytosol)
   Genes: WP_036220501.1

14. inosine:phosphate alpha-D-ribosyltransferase, EC 2.4.2.1, 2.4.2.15
   Phosphate + Inosine ⇌ Ribose 1-phosphate + HYXN  (cytosol)
   Genes: WP_036220501.1

15. IMP:diphosphate phospho-D-ribosyltransferase, EC 2.4.2.8
   PRPP + HYXN → IMP + PPi + H+  (cytosol)
   Genes: WP_014015108.1

16. IMP:L-aspartate ligase (GDP-forming), EC 6.3.4.4
   GTP + L-Aspartate + IMP → Phosphate + GDP + 2 H+ + Adenylosuccinate  (cytosol)
   Genes: WP_027895792.1

17. N6-(1,2-dicarboxyethyl)AMP AMP-lyase (fumarate-forming), EC 4.3.2.2
   Adenylosuccinate ⇌ Fumarate + AMP  (cytosol)
   Genes: WP_022498349.1 or WP_022498349.1

18. 1-(5'-Phosphoribosyl)-5-amino-4-(N-succinocarboxamide)-imidazole AMP-lyase, EC 4.3.2.2
   SAICAR ⇌ H+ + Fumarate + AICAR  (cytosol)
   Genes: WP_022498349.1

19. 10-Formyltetrahydrofolate:5'-phosphoribosyl-5-amino-4-imidazolecarboxamide formyltransferase, EC 2.1.2.3
   10-Formyltetrahydrofolate + AICAR ⇌ Tetrahydrofolate + FAICAR  (cytosol)
   Genes: WP_022497573.1 or WP_014016575.1

20. 10-Formyltetrahydrofolate:5'-phosphoribosylglycinamide formyltransferase, EC 2.1.2.2
   10-Formyltetrahydrofolate + GAR ⇌ H+ + Tetrahydrofolate + N-Formyl-GAR  (cytosol)
   Genes: WP_027895185.1

21. 5'-Phosphoribosylformylglycinamide:L-glutamine amido-ligase (ADP-forming), EC 6.3.5.3
   H2O + ATP + L-Glutamine + N-Formyl-GAR → ADP + Phosphate + L-Glutamate + H+ + 5'-Phosphoribosylformylglycinamidine  (cytosol)
   Genes: WP_027895775.1 and WP_027895775.1

22. 2-(Formamido)-N1-(5-phosphoribosyl)acetamidine cyclo-ligase (ADP-forming), EC 6.3.3.1
   5'-Phosphoribosylformylglycinamidine + ATP → AIR + ADP + Phosphate + H+  (cytosol)
   Genes: WP_022497428.1

23. IMP 1,2-hydrolase (decyclizing), EC 2.1.2.3, 3.5.4.10
   H2O + IMP ⇌ FAICAR  (cytosol)
   Genes: WP_014016575.1

24. Inosine 5'-monophosphate phosphohydrolase, EC 3.1.3.5, 3.1.3.99
   H2O + IMP → Phosphate + Inosine  (cytosol)
   Genes: WP_027894546.1 or WP_014016268.1 or WP_014015110.1 or WP_022496876.1 or WP_027894655.1 or WP_027894681.1

25. IMP:NAD+ oxidoreductase, EC 1.1.1.205
   H2O + NAD + IMP ⇌ NADH + H+ + XMP  (cytosol)
   Genes: WP_014014993.1

26. Deoxyinosine:orthophosphate ribosyltransferase, EC 2.4.2.1, 2.4.2.4
   Deoxyinosine + Phosphate ⇌ HYXN + deoxyribose-1-phosphate  (cytosol)
   Genes: WP_036220501.1

27. Deoxyadenosine:orthophosphate ribosyltransferase, EC 2.4.2.1
   Deoxyadenosine + Phosphate ⇌ Adenine + deoxyribose-1-phosphate  (cytosol)
   Genes: WP_036220501.1

28. Adenine aminohydrolase, EC 3.5.4.2
   Adenine + H2O + H+ → NH3 + HYXN  (cytosol)
   Genes: WP_027895027.1

29. Adenosine:phosphate alpha-D-ribosyltransferase, EC 2.4.2.1
   Phosphate + Adenosine ⇌ Adenine + Ribose 1-phosphate  (cytosol)
   Genes: WP_036220501.1

30. AMP phosphoribohydrolase, EC 3.2.2.4
   ribose-5-phosphate + Adenine → H2O + AMP  (cytosol)

31. guanosine-3',5'-bis(diphosphate) 3'-diphosphohydrolase, EC 3.1.7.2
   Guanosine 3',5'-bis(diphosphate) + H2O → PPi + GDP  (cytosol)
   Genes: WP_014016979.1 or WP_027895252.1

32. Inosine 5'-triphosphate pyrophosphohydrolase, EC 3.6.1.-, 3.6.1.19, 3.6.1.8
   ITP + H2O → PPi + 2 H+ + IMP  (cytosol)
   Genes: WP_014016728.1

33. ATP:AMP phosphotransferase, EC 2.7.4.3
   ATP + AMP + H+ ⇌ 2 ADP  (cytosol)
   Genes: WP_014015756.1

34. 2'-Deoxyguanosine 5'-triphosphate:oxydized-thioredoxin 2'-oxidoreductase, EC 1.17.4.2
   GTP + trdrd → H2O + dGTP + trdox  (cytosol)
   Genes: WP_027895293.1 or WP_036220931.1

35. dGTP:pyruvate 2-O-phosphotransferase, EC 2.7.1.40
   dGTP + Pyruvate ⇌ dGDP + Phosphoenolpyruvate + H+  (cytosol)
   Genes: WP_106669690.1 or WP_106669704.1

36. dATP:pyruvate 2-O-phosphotransferase, EC 2.7.1.40
   Pyruvate + dATP ⇌ Phosphoenolpyruvate + H+ + dADP  (cytosol)
   Genes: WP_106669690.1 or WP_106669704.1

37. ATP:dAMP phosphotransferase, EC 2.7.4.11, 2.7.4.3
   dAMP + ATP + H+ ⇌ ADP + dADP  (cytosol)
   Genes: WP_014015756.1

38. ATP:(d)GMP phosphotransferase, EC 2.7.4.12, 2.7.4.8
   ATP + H+ + dGMP ⇌ ADP + dGDP  (cytosol)
   Genes: WP_014016713.1

39. 2'-Deoxyguanosine 5'-triphosphate diphosphohydrolase, EC 3.6.1.-, 3.6.1.19
   H2O + dGTP → PPi + 2 H+ + dGMP  (cytosol)
   Genes: WP_014016739.1

40. 2'-Deoxyguanosine 5'-monophosphate phosphohydrolase, EC 3.1.3.5
   dGMP + H2O → Deoxyguanosine + Phosphate  (cytosol)
   Genes: WP_027894546.1 or WP_014016268.1 or WP_014015110.1 or WP_022496876.1 or WP_027894655.1 or WP_027894681.1

41. 5-phosphoribosylamine:diphosphate phospho-alpha-D-ribosyltransferase (glutamate-amidating), EC 2.4.2.14
   H2O + L-Glutamine + PRPP → 5-Phosphoribosylamine + PPi + L-Glutamate + H+  (cytosol)
   Genes: WP_014016572.1

42. 5-Phospho-D-ribosylamine:glycine ligase (ADP-forming), EC 6.3.4.13
   ATP + Glycine + 5-Phosphoribosylamine → ADP + Phosphate + H+ + GAR  (cytosol)
   Genes: WP_014016576.1

43. Adenosine 5'-monophosphate phosphohydrolase, EC 3.1.3.5
   H2O + AMP → Adenosine + Phosphate  (cytosol)
   Genes: WP_027894546.1 or WP_014016268.1 or WP_027894681.1

44. 5-carboxyamino-1-(5-phospho-D-ribosyl)imidazole carboxymutase, EC 5.4.99.18
   5-phosphoribosyl-5-carboxyaminoimidazole ⇌ 5'-Phosphoribosyl-4-carboxy-5-aminoimidazole  (cytosol)
   Genes: WP_014016571.1

45. 1-(5-Phosphoribosyl)-5-amino-4-carboxyimidazole:L-aspartate ligase (ADP-forming), EC 6.3.2.6
   5'-Phosphoribosyl-4-carboxy-5-aminoimidazole + ATP + L-Aspartate → SAICAR + ADP + Phosphate + H+  (cytosol)
   Genes: WP_014016541.1

46. ADPribose ribophosphohydrolase, EC 3.6.1.-, 3.6.1.13, 3.6.1.21
   ADPribose + H2O → AMP + 2 H+ + ribose-5-phosphate  (cytosol)
   Genes: WP_027895228.1

47. ATP:sulfate adenylyltransferase, EC 2.7.7.4
   ATP + Sulfate → PPi + APS  (cytosol)
   Genes: WP_072023467.1 or WP_014016657.1

48. GTP:pyruvate 2-O-phosphotransferase, EC 2.7.1.40
   Pyruvate + GTP → GDP + Phosphoenolpyruvate + H+  (cytosol)
   Genes: WP_106669690.1 or WP_106669704.1

49. ATP:GTP 3'-diphosphotransferase, EC 2.7.6.5
   ATP + GTP → Guanosine 5'-triphosphate,3'-diphosphate + AMP + 2 H+  (cytosol)
   Genes: WP_022497101.1 or WP_014016979.1

50. GTP phosphohydrolase (vesicle-releasing), EC 3.6.1.15, 3.6.1.5, 3.6.5.1
   H2O + GTP → Phosphate + GDP + H+  (cytosol)
   Genes: WP_014016701.1

51. 2'-Deoxyadenosine 5'-monophosphate phosphohydrolase, EC 3.1.3.5
   H2O + dAMP → Phosphate + Deoxyadenosine  (cytosol)
   Genes: WP_027894546.1 or WP_014016268.1 or WP_027894681.1 or WP_014015110.1 or WP_022496876.1 or WP_027894655.1

52. GTP diphosphohydrolase (diphosphate-forming), EC 3.6.1.19, 3.6.1.8
   H2O + GTP → PPi + 2 H+ + GMP  (cytosol)
   Genes: WP_014016739.1

53. 2'-Deoxyguanosine 5'-diphosphate:oxidized-thioredoxin 2'-oxidoreductase, EC 1.17.4.1
   GDP + trdrd → H2O + dGDP + trdox  (cytosol)
   Genes: WP_014015650.1 or WP_022497868.1

54. ATP diphosphohydrolase (diphosphate-forming), EC 3.6.1.8
   H2O + ATP → PPi + AMP + 2 H+  (cytosol)
   Genes: WP_014016739.1

55. 2'-Deoxyinosine-5'-triphosphate pyrophosphohydrolase, EC 3.6.1.-, 3.6.1.19
   dITP + H2O → dIMP + PPi + 2 H+  (cytosol)
   Genes: WP_014016728.1

56. 2'-Deoxyadenosine 5'-triphosphate:oxydized-thioredoxin 2'-oxidoreductase, EC 1.17.4.2
   ATP + trdrd → H2O + dATP + trdox  (cytosol)
   Genes: WP_027895293.1 or WP_036220931.1

57. rxn04457
   5-Hydroxy-2-oxo-4-ureido-2,5-dihydro-1H-imidazole-5-carboxylate → (R)-Allantoin + CO2  (cytosol)

58. ATP:GDP phosphotransferase, EC 2.7.4.6
   ATP + GDP → ADP + GTP  (cytosol)